Organism: Mus musculus
Category: Metabolite Pathway / Metabolic

Description
A triglyceride (TG, triacylglycerol, TAG, or triacylglyceride) is an ester derived from glycerol and three fatty acids. Triglycerides are the main constituents of body fat in humans and other animals, as well as vegetable fat. They are also present in the blood to enable the bidirectional transference of adipose fat and blood glucose from the liver, and are a major component of human skin oils. (Wikipedia) De novo biosynthesis of triglycerides is also known as the phosphatidic acid pathway, and it is mainly associated with the liver and adipose tissue. All membrane-localized enzymes are coloured dark green in the image. First, dihydroxyacetone phosphate (or glycerone phosphate) from glycolysis is used by the cytosolic enzyme glycerol-3-phosphate dehydrogenase [NAD(+)] to synthesize sn-glycerol 3-phosphate. Second, the mitochondrial outer membrane enzyme glycerol-3-phosphate acyltransferase esterifies an acyl-group to the sn-1 position of sn-glycerol 3-phosphate to form 1-acyl-sn-glycerol 3-phosphate (lysophosphatidic acid or LPA). The next three steps are localized to the endoplasmic reticulum membrane. The enzyme 1-acyl-sn-glycerol-3-phosphate acyltransferase converts LPA into phosphatidic acid (1,2-diacyl-sn-glycerol 3-phosphate) by esterifying an acyl-group to the sn-2 position of the glycerol backbone. Next, magnesium-dependent phosphatidate phosphatase catalyzes the conversion of phosphatidic acid into diacylglycerol. Last, the enzyme diacylglycerol O-acyltransferase synthesizes triacylglycerol from diacylglycerol and a fatty acyl-CoA.

Reactions among these elements
1. Dihydroxyacetone phosphate + NADH => Glycerol 3-phosphate + NAD; enzyme: Glycerol-3-phosphate dehydrogenase [NAD(+)], cytoplasmic (Gpd1)
2. Meadoyl-CoA + Glycerol 3-phosphate => Coenzyme A + LysoPA(20:3(5Z,8Z,11Z)/0:0); enzyme: Glycerol-3-phosphate acyltransferase (Gpam)
3. LysoPA(20:3(5Z,8Z,11Z)/0:0) + Osbondoyl-CoA => Coenzyme A + PA(20:3(5Z,8Z,11Z)/22:5(4Z,7Z,10Z,13Z,16Z)); enzyme: 1-Acyl-sn-glycerol-3-phosphate acyltransferase (Agpat2)
4. PA(20:3(5Z,8Z,11Z)/22:5(4Z,7Z,10Z,13Z,16Z)) + Water => DG(20:3(5Z,8Z,11Z)/22:5(4Z,7Z,10Z,13Z,16Z)/0:0) + Phosphate; enzyme: Phosphatidate phosphatase (Lpin1)
5. DG(20:3(5Z,8Z,11Z)/22:5(4Z,7Z,10Z,13Z,16Z)/0:0) + Stearidonoyl-CoA => TG(20:3(5Z,8Z,11Z)/22:5(4Z,7Z,10Z,13Z,16Z)/18:4(6Z,9Z,12Z,15Z)) + Coenzyme A; enzyme: Diacylglycerol O-acyltransferase

Proteins
Glycerol-3-phosphate dehydrogenase [NAD(+)], cytoplasmic (Gpd1, P13707); Glycerol-3-phosphate dehydrogenase [NAD(+)], cytoplasmic (Gpd1, Q5DTS5); Glycerol-3-phosphate acyltransferase; 1-acyl-sn-glycerol-3-phosphate acyltransferase

Genes in the diagram
Gpam, Agpat1, Lpin1, Dgat1

Metabolites
Coenzyme A; DG(20:3(5Z,8Z,11Z)/22:5(4Z,7Z,10Z,13Z,16Z)/0:0); Dihydroxyacetone phosphate; Glycerol 3-phosphate; Hydrogen Ion; LysoPA(20:3(5Z,8Z,11Z)/0:0); Meadoyl-CoA; NAD; NADH; Osbondoyl-CoA; PA(20:3(5Z,8Z,11Z)/22:5(4Z,7Z,10Z,13Z,16Z)); Phosphate; Stearidonoyl-CoA; TG(20:3(5Z,8Z,11Z)/22:5(4Z,7Z,10Z,13Z,16Z)/18:4(6Z,9Z,12Z,15Z)); Water

References
PMID 3027100, PMID 3755721, PMID 3015943, PMID 1721057, PMID 16682971, PMID 16141072, PMID 9299423, PMID 14656967, PMID 15367102, PMID 11792863, PMID 11138012, PMID 9789033

Pathway: De Novo Triacylglycerol Biosynthesis TG(20:3(5Z,8Z,11Z)/22:5(4Z,7Z,10Z,13Z,16Z)/18:4(6Z,9Z,12Z,15Z)) (SMP0136691)